# De Novo Triacylglycerol Biosynthesis TG(i-24:0/i-13:0/a-13:0) (SMP0043014, PW043918)

Organism: Homo sapiens
Category: Metabolic

## Steps
1. NADH + Dihydroxyacetone phosphate + Hydrogen Ion => NAD + Glycerol 3-phosphate; enzyme: Glycerol-3-phosphate dehydrogenase [NAD(+)], cytoplasmic (GPD1)
2. Isotetracosanoyl-CoA + Glycerol 3-phosphate => Coenzyme A + LPA(i-24:0/0:0); enzyme: Glycerol-3-phosphate acyltransferase 1, mitochondrial (GPAM)
3. LPA(i-24:0/0:0) + Isotridecanoyl-CoA => Coenzyme A + PA(i-24:0/i-13:0); enzyme: 1-acyl-sn-glycerol-3-phosphate acyltransferase alpha (AGPAT1)
4. Water + PA(i-24:0/i-13:0) => Phosphate + DG(i-24:0/i-13:0/0:0); enzyme: Phosphatidate phosphatase LPIN1 (LPIN1)
5. Anteisotridecanoyl-CoA + DG(i-24:0/i-13:0/0:0) => Coenzyme A + TG(i-24:0/i-13:0/a-13:0); enzyme: Diacylglycerol O-acyltransferase 1 (DGAT1)

## Linked pathways
Glycolysis via Dihydroxyacetone phosphate

## Proteins
Glycerol-3-phosphate acyltransferase 1, mitochondrial (GPAM, Q9HCL2); Glycerol-3-phosphate dehydrogenase [NAD(+)], cytoplasmic (GPD1, P21695); 1-acyl-sn-glycerol-3-phosphate acyltransferase alpha (AGPAT1, Q99943); Diacylglycerol O-acyltransferase 1 (DGAT1, O75907); Phosphatidate phosphatase LPIN1 (LPIN1, Q14693)

## Metabolites
Anteisotridecanoyl-CoA; Coenzyme A; DG(i-24:0/i-13:0/0:0); Dihydroxyacetone phosphate; Glycerol 3-phosphate; Hydrogen Ion; Isotetracosanoyl-CoA; Isotridecanoyl-CoA; LPA(i-24:0/0:0); NAD; NADH; PA(i-24:0/i-13:0); Phosphate; TG(i-24:0/i-13:0/a-13:0); Water

## Description
A triglyceride (TG, triacylglycerol, TAG, or triacylglyceride) is an ester derived from glycerol and three fatty acids. Triglycerides are the main constituents of body fat in humans and other animals, as well as vegetable fat. They are also present in the blood to enable the bidirectional transference of adipose fat and blood glucose from the liver, and are a major component of human skin oils. (Wikipedia) De novo biosynthesis of triglycerides is also known as the phosphatidic acid pathway, and it is mainly associated with the liver and adipose tissue. All membrane-localized enzymes are coloured dark green in the image. First, dihydroxyacetone phosphate (or glycerone phosphate) from glycolysis is used by the cytosolic enzyme glycerol-3-phosphate dehydrogenase [NAD(+)] to synthesize sn-glycerol 3-phosphate. Second, the mitochondrial outer membrane enzyme glycerol-3-phosphate acyltransferase esterifies an acyl-group to the sn-1 position of sn-glycerol 3-phosphate to form 1-acyl-sn-glycerol 3-phosphate (lysophosphatidic acid or LPA). The next three steps are localized to the endoplasmic reticulum membrane. The enzyme 1-acyl-sn-glycerol-3-phosphate acyltransferase converts LPA into phosphatidic acid (1,2-diacyl-sn-glycerol 3-phosphate) by esterifying an acyl-group to the sn-2 position of the glycerol backbone. Next, magnesium-dependent phosphatidate phosphatase catalyzes the conversion of phosphatidic acid into diacylglycerol. Last, the enzyme diacylglycerol O-acyltransferase synthesizes triacylglycerol from diacylglycerol and a fatty acyl-CoA.

## References
PMID 18238778, PMID 21873652, PMID 16214399, PMID 8944226, PMID 24549054, PMID 7772607, PMID 14702039, PMID 17974005